Arginine and proline metabolism in an organism or community that the file does not name
Subsystem of outputA (diCenzo-GC/Tn-Core), a genome-scale metabolic model of an organism or community that the file does not name. It holds 13 reactions and 9 genes.
The model file names no subsystems; reactions are grouped by the subsystem or pathway that their identifiers have in BiGG, VMH, KEGG or MetaCyc, so a group may be only a fragment of its pathway.

- H+ + L-Arginine -> CO2 + Agmatine in the cytosol. L-Arginine carboxy-lyase (EC 4.1.1.19), encoded by smc02983.
- NAD + L-Proline <-> H+ + NADH + 1-Pyrroline-5-carboxylate in the cytosol. L-Proline:NAD+ 5-oxidoreductase (EC 1.5.1.2), encoded by smc02677.
- NADP + L-Proline <-> H+ + NADPH + 1-Pyrroline-5-carboxylate in the cytosol. L-Proline:NADP+ 5-oxidoreductase (EC 1.5.1.2), encoded by smc02677.
- 2-Oxoglutarate + N-Acetylornithine <-> L-Glutamate + 2-Acetamido-5-oxopentanoate in the cytosol. N2-Acetyl-L-ornithine:2-oxoglutarate aminotransferase (EC 2.6.1.11), encoded by smc02138.
- H+ + ATP + L-Glutamate <-> ADP + L-Glutamyl 5-phosphate in the cytosol. ATP:L-glutamate 5-phosphotransferase (EC 2.7.2.11), encoded by smc03776.
- NADPH + L-Glutamyl 5-phosphate -> NADP + Phosphate + L-Glutamate5-semialdehyde in the cytosol. L-Glutamate-5-semialdehyde:NADP+ 5-oxidoreductase (phosphorylationg) (EC 1.2.1.41), encoded by smc03777.
- L-Glutamate5-semialdehyde -> H+ + H2O + 1-Pyrroline-5-carboxylate in the cytosol. L-glutamate 5-semialdehyde dehydratase (spontaneous), spontaneous (no gene).
- Acetyl-CoA + L-Glutamate -> H+ + CoA + N-Acetyl-L-glutamate in the cytosol. Acetyl-CoA:L-glutamate N-acetyltransferase (EC 2.3.1.1), encoded by smc02450.
- L-Glutamate + N-Acetylornithine <-> Ornithine + N-Acetyl-L-glutamate in the cytosol. N2-Acetyl-L-ornithine:L-glutamate N-acetyltransferase (EC 2.3.1.35), encoded by smc02450.
- H+ + Ornithine -> CO2 + Putrescine in the cytosol. L-Ornithine carboxy-lyase (EC 4.1.1.17), encoded by smc02983.
- Carbamoylphosphate + Ornithine -> 2 H+ + Phosphate + Citrulline in the cytosol. Carbamoyl-phosphate:L-ornithine carbamoyltransferase (EC 2.1.3.3), encoded by smc02137.
- H+ + ATP + N-Acetyl-L-glutamate <-> ADP + n-acetylglutamyl-phosphate in the cytosol. ATP:N-acetyl-L-glutamate 5-phosphotransferase (EC 2.7.2.8), encoded by smc01726.
- NADPH + n-acetylglutamyl-phosphate -> NADP + Phosphate + 2-Acetamido-5-oxopentanoate in the cytosol. N-Acetyl-L-glutamate-5-semialdehyde:NADP+ 5-oxidoreductase (EC 1.2.1.38), encoded by smc01801.

Genes: smc02983, smc02677, smc02138, smc03777, smc03776, smc02450, smc01801, smc02137, smc01726